# Quorum sensing - Pseudomonas aeruginosa DK2
KEGG pathway pdk02024
Organism: Pseudomonas aeruginosa DK2 (Prokaryotes > Bacteria > other Gammaproteobacteria > Pseudomonas)
Genes are placed on KEGG's reference pathway by orthology. The organism may not use every step.
Class: Cellular Processes > Cellular community - prokaryotes

## Interactions and regulation (reference wiring, genes placed by orthology)
- PADK2_20725 [mvfR] induces expression of PADK2_20760 [pqsA], PADK2_20755 [pqsB], PADK2_20750 [pqsC], PADK2_20745 [pqsD], PADK2_20740 [pqsE], PADK2_03070 [trpE]/PADK2_20735 [trpE], PADK2_03170 [trpG]/PADK2_20730 [trpG], PADK2_20725 [mvfR], PADK2_06880 [rhlI] and PADK2_06875 [rhlR].
- PADK2_20725 [mvfR] acts indirectly on PADK2_16295 [lasA], PADK2_05720 [lasB], PADK2_12380 [lecA] and PADK2_12385 [lecB].
- PADK2_06880 [rhlI] is linked to PADK2_06875 [rhlR] via N-Butyryl-L-homoserine lactone.
- PADK2_06875 [rhlR] represses expression of PADK2_20760 [pqsA], PADK2_20755 [pqsB], PADK2_20750 [pqsC], PADK2_20745 [pqsD], PADK2_20740 [pqsE], PADK2_03070 [trpE]/PADK2_20735 [trpE], PADK2_03170 [trpG]/PADK2_20730 [trpG] and PADK2_20725 [mvfR].
- PADK2_06875 [rhlR] induces expression of PADK2_06880 [rhlI], PADK2_06875 [rhlR] and PADK2_20020 [rfbF].
- PADK2_06875 [rhlR] acts indirectly on PADK2_16295 [lasA], PADK2_05720 [lasB], PADK2_12380 [lecA] and PADK2_12385 [lecB].
- PADK2_06875 [rhlR] induces expression of PADK2_03615 [phzA_B] group (PADK2_03615 [phzA_B], PADK2_03620 [phzA_B], PADK2_16150 [phzA_B], PADK2_16155 [phzA_B]), PADK2_03610 [aroF] group (PADK2_03610 [aroF], PADK2_09645 [aroF], PADK2_10160 [aroF], PADK2_16145 [aroF], PADK2_16940 [aroF]), PADK2_03605 [phzD]/PADK2_16140 [phzD], PADK2_03600 [phzE]/PADK2_16135 [phzE], PADK2_03595 [phzF]/PADK2_16130 [phzF] and PADK2_03590 [phzG].
- PADK2_12845 [qseC]/PADK2_25355 [qseC] activates PADK2_12850 [qseB]/PADK2_25350 [qseB] and PADK2_17525 [kdpE] by phosphorylation.
- PADK2_01365 [crp]/PADK2_03185 [crp]/PADK2_10325 [crp] induces expression of PADK2_29235 [zur].

## Genes
- hfq (PADK2_26210): RNA-binding protein Hfq [K03666]
- PADK2_18565: acyl-homoserine-lactone synthase [K13060; EC 2.3.1.184]
- PADK2_03070: anthranilate synthase component I [K01657; EC 4.1.3.27]
- PADK2_20735: anthranilate synthase component I [K01657; EC 4.1.3.27]
- PADK2_03170: anthranilate synthase component II [K01658; EC 4.1.3.27]
- PADK2_20730: anthranilate synthase component II [K01658; EC 4.1.3.27]
- PADK2_20760: coenzyme [K18000; EC 6.2.1.32]
- PADK2_20755: beta-keto-acyl-acyl-carrier-like protein synthase [K18001; EC 2.3.1.230]
- PADK2_20750: beta-keto-acyl-acyl-carrier-like protein synthase [K18002; EC 2.3.1.230]
- PADK2_20745: 3-oxoacyl-(acyl carrier protein) synthase III [K18003; EC 2.3.1.262]
- PADK2_20740: Quinolone signal response protein [K20257; EC 3.1.2.32]
- PADK2_11725: putative FAD-dependent monooxygenase [K17940; EC 1.14.13.182]
- PADK2_20725: Transcriptional regulator MvfR [K19735]
- PADK2_06880: autoinducer synthesis protein RhlI [K13061; EC 2.3.1.184]
- PADK2_06875: transcriptional regulator RhlR [K18099]
- PADK2_06865: rhamnosyltransferase chain
- PADK2_06870: rhamnosyltransferase chain
- PADK2_20020: rhamnosyltransferase 2 [K12990; EC 2.4.1.-]
- PADK2_16295: LasA protease precursor [K08642; EC 3.4.24.-]
- PADK2_05720: elastase LasB [K01399; EC 3.4.24.26]
- PADK2_12380: LecA [K20258]
- PADK2_12385: hypothetical protein [K20259]
- PADK2_03615: phenazine biosynthesis protein [K20260]
- PADK2_03620: phenazine biosynthesis protein [K20260]
- PADK2_16150: phenazine biosynthesis protein [K20260]
- PADK2_16155: putative phenazine biosynthesis protein [K20260]
- PADK2_03610: phospho-2-dehydro-3-deoxyheptonate aldolase [K01626; EC 2.5.1.54]
- PADK2_09645: phospho-2-dehydro-3-deoxyheptonate aldolase [K01626; EC 2.5.1.54]
- PADK2_10160: phospho-2-dehydro-3-deoxyheptonate aldolase [K01626; EC 2.5.1.54]
- PADK2_16145: phospho-2-dehydro-3-deoxyheptonate aldolase [K01626; EC 2.5.1.54]
- PADK2_16940: phospho-2-dehydro-3-deoxyheptonate aldolase [K01626; EC 2.5.1.54]
- PADK2_03605: phenazine biosynthesis protein PhzD [K20261; EC 3.3.2.15]
- PADK2_16140: phenazine biosynthesis protein PhzD [K20261; EC 3.3.2.15]
- PADK2_03600: phenazine biosynthesis protein PhzE [K13063; EC 2.6.1.86]
- PADK2_16135: phenazine biosynthesis protein PhzE [K13063; EC 2.6.1.86]
- PADK2_03595: putative phenazine biosynthesis protein [K06998; EC 5.3.3.17]
- PADK2_16130: putative phenazine biosynthesis protein [K06998; EC 5.3.3.17]
- PADK2_03590: pyrodoxamine 5'-phosphate oxidase [K20262; EC 1.10.3.16]
- PADK2_12845: putative two-component sensor [K07645; EC 2.7.13.3]
- PADK2_25355: PmrB: two-component regulator system signal sensor kinase PmrB [K07645; EC 2.7.13.3]
- PADK2_12850: putative two-component response regulator [K07666]
- PADK2_25350: two-component response regulator [K07666]
- PADK2_17525: two-component response regulator KdpE [K07667]
- PADK2_25495: putative amino acid permease [K20265]
- PADK2_22090: hypothetical protein [K11530; EC 5.3.1.32]
- PADK2_19990: transcriptional regulator [K18098]
- PADK2_01095: putative binding protein component of ABC transporter [K02055]
- PADK2_03035: putative binding protein component of ABC transporter [K02055]
- PADK2_03045: putative binding protein component of ABC transporter [K02055]
- PADK2_08075: putative ABC transporter, periplasmic substrate-binding protein [K02055]
- PADK2_26420: hypothetical protein [K02055]
- PADK2_03055: ABC transporter permease [K02053]
- PADK2_08060: putative permease of ABC transporter [K02053]
- PADK2_03050: putative permease of ABC transporter [K02054]
- PADK2_08065: putative permease of ABC transporter [K02054]
- PADK2_03040: putative ATP-binding component of ABC transporter [K02052]
- PADK2_08055: putative ATP-binding component of ABC transporter [K02052]
- PADK2_07450: aliphatic amidase expression-regulating protein [K01999]
- PADK2_20310: leucine ABC transporter subunit substrate-binding protein LivK [K01999]
- PADK2_26055: putative binding protein component of ABC transporter [K01999]
- PADK2_20315: branched-chain amino acid transport protein BraD [K01997]
- PADK2_26050: putative permease of ABC branched chain amino acid transporter [K01997]
- livM (PADK2_20320): leucine/isoleucine/valine transporter permease subunit [K01998]
- PADK2_26045: putative permease of ABC branched-chain amino acid transporter [K01998]
- livG (PADK2_20325): leucine/isoleucine/valine transporter ATP-binding subunit [K01995]
- PADK2_26040: putative ATP-binding component of ABC transporter [K01995]
- PADK2_20330: branched-chain amino acid transport protein BraG [K01996]
- PADK2_26035: putative ATP-binding component of ABC transporter [K01996]
- PADK2_16280: hypothetical protein [K20276]
- PADK2_07465: fucose-binding lectin PA-IIL [K20277]
- PADK2_07785: long-chain-fatty-acid--CoA ligase [K01897; EC 6.2.1.3]
- PADK2_07790: long-chain-fatty-acid--CoA ligase [K01897; EC 6.2.1.3]
- PADK2_17625: putative AMP-binding enzyme [K01897; EC 6.2.1.3]
- PADK2_01365: putative transcriptional regulator [K10914]
- PADK2_03185: DNA-binding transcriptional dual regulator Crp [K10914]
- PADK2_10325: putative transcriptional regulator [K10914]
- PADK2_29235: transcriptional regulator np20 [K09823]
- ribA (PADK2_04090): GTP cyclohydrolase II [K01497; EC 3.5.4.25]
- PADK2_04045: riboflavin-specific deaminase/reductase [K11752; EC 3.5.4.26, 1.1.1.193]
- PADK2_07670: hypothetical protein [K09936]
- PADK2_25555: hypothetical protein [K09936]
- PADK2_03640: putative Resistance-Nodulation-Cell Division (RND) efflux membrane fusion protein precursor [K18306]
- PADK2_03635: putative Resistance-Nodulation-Cell Division (RND) efflux transporter [K18307]
- PADK2_02155: Major intrinsic multiple antibiotic resistance efflux outer membrane protein OprM precursor [K18139]
- PADK2_04855: putative outer membrane protein precursor [K18139]
- PADK2_12615: putative outer membrane protein precursor [K18139]
- PADK2_13310: outer membrane protein precursor [K18139]
- PADK2_27295: putative outer membrane protein precursor [K18139]
- PADK2_29580: membrane protein insertase [K03217]
- secE (PADK2_03290): preprotein translocase subunit SecE [K03073]
- secG (PADK2_25205): preprotein translocase subunit SecG [K03075]
- secY (PADK2_03455): preprotein translocase subunit SecY [K03076]
- yajC (PADK2_05215): preprotein translocase subunit YajC [K03210]
- secA (PADK2_22945): preprotein translocase subunit SecA [K03070; EC 7.4.2.8]
- PADK2_01875: signal recognition particle-docking protein FtsY [K03110]
- PADK2_27135: preprotein translocase subunit SecB [K03071]
- PADK2_05605: signal recognition particle protein [K03106; EC 3.6.5.4]
- PADK2_07675: non-hemolytic phospholipase
